Cardiolipin synthase (CRLS1, UniProt Q9UJA2) (part 34 of 108)

Organism: Homo sapiens

Reactions catalysed:
PG(a-13:0/i-13:0) + CDP-DG(i-17:0/i-24:0) => CL(a-13:0/i-13:0/i-17:0/i-24:0) + Cytidine monophosphate
PG(a-13:0/i-13:0) + CDP-DG(i-18:0/18:2(9Z,11Z)) => CL(a-13:0/i-13:0/i-18:0/18:2(9Z,11Z)) + Cytidine monophosphate
PG(a-13:0/i-13:0) + CDP-DG(i-18:0/a-13:0) => CL(a-13:0/i-13:0/i-18:0/a-13:0) + Cytidine monophosphate
PG(a-13:0/i-13:0) + CDP-DG(i-18:0/a-15:0) => CL(a-13:0/i-13:0/i-18:0/a-15:0) + Cytidine monophosphate
PG(a-13:0/i-13:0) + CDP-DG(i-18:0/a-17:0) => CL(a-13:0/i-13:0/i-18:0/a-17:0) + Cytidine monophosphate
PG(a-13:0/i-13:0) + CDP-DG(i-18:0/a-21:0) => CL(a-13:0/i-13:0/i-18:0/a-21:0) + Cytidine monophosphate
PG(a-13:0/i-13:0) + CDP-DG(i-18:0/a-25:0) => CL(a-13:0/i-13:0/i-18:0/a-25:0) + Cytidine monophosphate
PG(a-13:0/i-13:0) + CDP-DG(i-18:0/i-12:0) => CL(a-13:0/i-13:0/i-18:0/i-12:0) + Cytidine monophosphate
PG(a-13:0/i-13:0) + CDP-DG(i-18:0/i-13:0) => CL(a-13:0/i-13:0/i-18:0/i-13:0) + Cytidine monophosphate
PG(a-13:0/i-13:0) + CDP-DG(i-18:0/i-14:0) => CL(a-13:0/i-13:0/i-18:0/i-14:0) + Cytidine monophosphate
PG(a-13:0/i-13:0) + CDP-DG(i-18:0/i-15:0) => CL(a-13:0/i-13:0/i-18:0/i-15:0) + Cytidine monophosphate
PG(a-13:0/i-13:0) + CDP-DG(i-18:0/i-16:0) => CL(a-13:0/i-13:0/i-18:0/i-16:0) + Cytidine monophosphate
PG(a-13:0/i-13:0) + CDP-DG(i-18:0/i-17:0) => CL(a-13:0/i-13:0/i-18:0/i-17:0) + Cytidine monophosphate
PG(a-13:0/i-13:0) + CDP-DG(i-18:0/i-18:0) => CL(a-13:0/i-13:0/i-18:0/i-18:0) + Cytidine monophosphate
PG(a-13:0/i-13:0) + CDP-DG(i-18:0/i-19:0) => CL(a-13:0/i-13:0/i-18:0/i-19:0) + Cytidine monophosphate
PG(a-13:0/i-13:0) + CDP-DG(i-18:0/i-20:0) => CL(a-13:0/i-13:0/i-18:0/i-20:0) + Cytidine monophosphate
PG(a-13:0/i-13:0) + CDP-DG(i-18:0/i-21:0) => CL(a-13:0/i-13:0/i-18:0/i-21:0) + Cytidine monophosphate
PG(a-13:0/i-13:0) + CDP-DG(i-18:0/i-22:0) => CL(a-13:0/i-13:0/i-18:0/i-22:0) + Cytidine monophosphate
PG(a-13:0/i-13:0) + CDP-DG(i-18:0/i-24:0) => CL(a-13:0/i-13:0/i-18:0/i-24:0) + Cytidine monophosphate
PG(a-13:0/i-13:0) + CDP-DG(i-19:0/18:2(9Z,11Z)) => CL(a-13:0/i-13:0/i-19:0/18:2(9Z,11Z)) + Cytidine monophosphate
PG(a-13:0/i-13:0) + CDP-DG(i-19:0/a-13:0) => CL(a-13:0/i-13:0/i-19:0/a-13:0) + Cytidine monophosphate
PG(a-13:0/i-13:0) + CDP-DG(i-19:0/a-15:0) => CL(a-13:0/i-13:0/i-19:0/a-15:0) + Cytidine monophosphate
PG(a-13:0/i-13:0) + CDP-DG(i-19:0/a-17:0) => CL(a-13:0/i-13:0/i-19:0/a-17:0) + Cytidine monophosphate
PG(a-13:0/i-13:0) + CDP-DG(i-19:0/a-21:0) => CL(a-13:0/i-13:0/i-19:0/a-21:0) + Cytidine monophosphate
PG(a-13:0/i-13:0) + CDP-DG(i-19:0/a-25:0) => CL(a-13:0/i-13:0/i-19:0/a-25:0) + Cytidine monophosphate
PG(a-13:0/i-13:0) + CDP-DG(i-19:0/i-12:0) => CL(a-13:0/i-13:0/i-19:0/i-12:0) + Cytidine monophosphate
PG(a-13:0/i-13:0) + CDP-DG(i-19:0/i-13:0) => CL(a-13:0/i-13:0/i-19:0/i-13:0) + Cytidine monophosphate
PG(a-13:0/i-13:0) + CDP-DG(i-19:0/i-14:0) => CL(a-13:0/i-13:0/i-19:0/i-14:0) + Cytidine monophosphate
PG(a-13:0/i-13:0) + CDP-DG(i-19:0/i-15:0) => CL(a-13:0/i-13:0/i-19:0/i-15:0) + Cytidine monophosphate
PG(a-13:0/i-13:0) + CDP-DG(i-19:0/i-16:0) => CL(a-13:0/i-13:0/i-19:0/i-16:0) + Cytidine monophosphate
PG(a-13:0/i-13:0) + CDP-DG(i-19:0/i-17:0) => CL(a-13:0/i-13:0/i-19:0/i-17:0) + Cytidine monophosphate
PG(a-13:0/i-13:0) + CDP-DG(i-19:0/i-18:0) => CL(a-13:0/i-13:0/i-19:0/i-18:0) + Cytidine monophosphate
PG(a-13:0/i-13:0) + CDP-DG(i-19:0/i-19:0) => CL(a-13:0/i-13:0/i-19:0/i-19:0) + Cytidine monophosphate
PG(a-13:0/i-13:0) + CDP-DG(i-19:0/i-20:0) => CL(a-13:0/i-13:0/i-19:0/i-20:0) + Cytidine monophosphate
PG(a-13:0/i-13:0) + CDP-DG(i-19:0/i-21:0) => CL(a-13:0/i-13:0/i-19:0/i-21:0) + Cytidine monophosphate
PG(a-13:0/i-13:0) + CDP-DG(i-19:0/i-22:0) => CL(a-13:0/i-13:0/i-19:0/i-22:0) + Cytidine monophosphate
PG(a-13:0/i-13:0) + CDP-DG(i-19:0/i-24:0) => CL(a-13:0/i-13:0/i-19:0/i-24:0) + Cytidine monophosphate
PG(a-13:0/i-13:0) + CDP-DG(i-20:0/18:2(9Z,11Z)) => CL(a-13:0/i-13:0/i-20:0/18:2(9Z,11Z)) + Cytidine monophosphate
PG(a-13:0/i-13:0) + CDP-DG(i-20:0/a-13:0) => CL(a-13:0/i-13:0/i-20:0/a-13:0) + Cytidine monophosphate
PG(a-13:0/i-13:0) + CDP-DG(i-20:0/a-15:0) => CL(a-13:0/i-13:0/i-20:0/a-15:0) + Cytidine monophosphate
PG(a-13:0/i-13:0) + CDP-DG(i-20:0/a-17:0) => CL(a-13:0/i-13:0/i-20:0/a-17:0) + Cytidine monophosphate
PG(a-13:0/i-13:0) + CDP-DG(i-20:0/a-21:0) => CL(a-13:0/i-13:0/i-20:0/a-21:0) + Cytidine monophosphate
PG(a-13:0/i-13:0) + CDP-DG(i-20:0/a-25:0) => CL(a-13:0/i-13:0/i-20:0/a-25:0) + Cytidine monophosphate
PG(a-13:0/i-13:0) + CDP-DG(i-20:0/i-12:0) => CL(a-13:0/i-13:0/i-20:0/i-12:0) + Cytidine monophosphate
PG(a-13:0/i-13:0) + CDP-DG(i-20:0/i-13:0) => CL(a-13:0/i-13:0/i-20:0/i-13:0) + Cytidine monophosphate
PG(a-13:0/i-13:0) + CDP-DG(i-20:0/i-14:0) => CL(a-13:0/i-13:0/i-20:0/i-14:0) + Cytidine monophosphate
PG(a-13:0/i-13:0) + CDP-DG(i-20:0/i-15:0) => CL(a-13:0/i-13:0/i-20:0/i-15:0) + Cytidine monophosphate
PG(a-13:0/i-13:0) + CDP-DG(i-20:0/i-16:0) => CL(a-13:0/i-13:0/i-20:0/i-16:0) + Cytidine monophosphate
PG(a-13:0/i-13:0) + CDP-DG(i-20:0/i-17:0) => CL(a-13:0/i-13:0/i-20:0/i-17:0) + Cytidine monophosphate
PG(a-13:0/i-13:0) + CDP-DG(i-20:0/i-18:0) => CL(a-13:0/i-13:0/i-20:0/i-18:0) + Cytidine monophosphate
PG(a-13:0/i-13:0) + CDP-DG(i-20:0/i-19:0) => CL(a-13:0/i-13:0/i-20:0/i-19:0) + Cytidine monophosphate
PG(a-13:0/i-13:0) + CDP-DG(i-20:0/i-20:0) => CL(a-13:0/i-13:0/i-20:0/i-20:0) + Cytidine monophosphate
PG(a-13:0/i-13:0) + CDP-DG(i-20:0/i-21:0) => CL(a-13:0/i-13:0/i-20:0/i-21:0) + Cytidine monophosphate
PG(a-13:0/i-13:0) + CDP-DG(i-20:0/i-22:0) => CL(a-13:0/i-13:0/i-20:0/i-22:0) + Cytidine monophosphate
PG(a-13:0/i-13:0) + CDP-DG(i-20:0/i-24:0) => CL(a-13:0/i-13:0/i-20:0/i-24:0) + Cytidine monophosphate
PG(a-13:0/i-13:0) + CDP-DG(i-21:0/18:2(9Z,11Z)) => CL(a-13:0/i-13:0/i-21:0/18:2(9Z,11Z)) + Cytidine monophosphate
PG(a-13:0/i-13:0) + CDP-DG(i-21:0/a-13:0) => CL(a-13:0/i-13:0/i-21:0/a-13:0) + Cytidine monophosphate
PG(a-13:0/i-13:0) + CDP-DG(i-21:0/a-15:0) => CL(a-13:0/i-13:0/i-21:0/a-15:0) + Cytidine monophosphate
PG(a-13:0/i-13:0) + CDP-DG(i-21:0/a-17:0) => CL(a-13:0/i-13:0/i-21:0/a-17:0) + Cytidine monophosphate
PG(a-13:0/i-13:0) + CDP-DG(i-21:0/a-21:0) => CL(a-13:0/i-13:0/i-21:0/a-21:0) + Cytidine monophosphate
PG(a-13:0/i-13:0) + CDP-DG(i-21:0/a-25:0) => CL(a-13:0/i-13:0/i-21:0/a-25:0) + Cytidine monophosphate
PG(a-13:0/i-13:0) + CDP-DG(i-21:0/i-12:0) => CL(a-13:0/i-13:0/i-21:0/i-12:0) + Cytidine monophosphate
PG(a-13:0/i-13:0) + CDP-DG(i-21:0/i-13:0) => CL(a-13:0/i-13:0/i-21:0/i-13:0) + Cytidine monophosphate
PG(a-13:0/i-13:0) + CDP-DG(i-21:0/i-14:0) => CL(a-13:0/i-13:0/i-21:0/i-14:0) + Cytidine monophosphate
PG(a-13:0/i-13:0) + CDP-DG(i-21:0/i-15:0) => CL(a-13:0/i-13:0/i-21:0/i-15:0) + Cytidine monophosphate
PG(a-13:0/i-13:0) + CDP-DG(i-21:0/i-16:0) => CL(a-13:0/i-13:0/i-21:0/i-16:0) + Cytidine monophosphate
PG(a-13:0/i-13:0) + CDP-DG(i-21:0/i-17:0) => CL(a-13:0/i-13:0/i-21:0/i-17:0) + Cytidine monophosphate
PG(a-13:0/i-13:0) + CDP-DG(i-21:0/i-18:0) => CL(a-13:0/i-13:0/i-21:0/i-18:0) + Cytidine monophosphate
PG(a-13:0/i-13:0) + CDP-DG(i-21:0/i-19:0) => CL(a-13:0/i-13:0/i-21:0/i-19:0) + Cytidine monophosphate
PG(a-13:0/i-13:0) + CDP-DG(i-21:0/i-20:0) => CL(a-13:0/i-13:0/i-21:0/i-20:0) + Cytidine monophosphate
PG(a-13:0/i-13:0) + CDP-DG(i-21:0/i-21:0) => CL(a-13:0/i-13:0/i-21:0/i-21:0) + Cytidine monophosphate
PG(a-13:0/i-13:0) + CDP-DG(i-21:0/i-22:0) => CL(a-13:0/i-13:0/i-21:0/i-22:0) + Cytidine monophosphate
PG(a-13:0/i-13:0) + CDP-DG(i-21:0/i-24:0) => CL(a-13:0/i-13:0/i-21:0/i-24:0) + Cytidine monophosphate
PG(a-13:0/i-13:0) + CDP-DG(i-22:0/18:2(9Z,11Z)) => CL(a-13:0/i-13:0/i-22:0/18:2(9Z,11Z)) + Cytidine monophosphate
PG(a-13:0/i-13:0) + CDP-DG(i-22:0/a-13:0) => CL(a-13:0/i-13:0/i-22:0/a-13:0) + Cytidine monophosphate
PG(a-13:0/i-13:0) + CDP-DG(i-22:0/a-15:0) => CL(a-13:0/i-13:0/i-22:0/a-15:0) + Cytidine monophosphate
PG(a-13:0/i-13:0) + CDP-DG(i-22:0/a-17:0) => CL(a-13:0/i-13:0/i-22:0/a-17:0) + Cytidine monophosphate
PG(a-13:0/i-13:0) + CDP-DG(i-22:0/a-21:0) => CL(a-13:0/i-13:0/i-22:0/a-21:0) + Cytidine monophosphate
PG(a-13:0/i-13:0) + CDP-DG(i-22:0/a-25:0) => CL(a-13:0/i-13:0/i-22:0/a-25:0) + Cytidine monophosphate
PG(a-13:0/i-13:0) + CDP-DG(i-22:0/i-12:0) => CL(a-13:0/i-13:0/i-22:0/i-12:0) + Cytidine monophosphate
PG(a-13:0/i-13:0) + CDP-DG(i-22:0/i-13:0) => CL(a-13:0/i-13:0/i-22:0/i-13:0) + Cytidine monophosphate
PG(a-13:0/i-13:0) + CDP-DG(i-22:0/i-14:0) => CL(a-13:0/i-13:0/i-22:0/i-14:0) + Cytidine monophosphate
PG(a-13:0/i-13:0) + CDP-DG(i-22:0/i-15:0) => CL(a-13:0/i-13:0/i-22:0/i-15:0) + Cytidine monophosphate
PG(a-13:0/i-13:0) + CDP-DG(i-22:0/i-16:0) => CL(a-13:0/i-13:0/i-22:0/i-16:0) + Cytidine monophosphate
PG(a-13:0/i-13:0) + CDP-DG(i-22:0/i-17:0) => CL(a-13:0/i-13:0/i-22:0/i-17:0) + Cytidine monophosphate
PG(a-13:0/i-13:0) + CDP-DG(i-22:0/i-18:0) => CL(a-13:0/i-13:0/i-22:0/i-18:0) + Cytidine monophosphate
PG(a-13:0/i-13:0) + CDP-DG(i-22:0/i-19:0) => CL(a-13:0/i-13:0/i-22:0/i-19:0) + Cytidine monophosphate
PG(a-13:0/i-13:0) + CDP-DG(i-22:0/i-20:0) => CL(a-13:0/i-13:0/i-22:0/i-20:0) + Cytidine monophosphate
PG(a-13:0/i-13:0) + CDP-DG(i-22:0/i-21:0) => CL(a-13:0/i-13:0/i-22:0/i-21:0) + Cytidine monophosphate
PG(a-13:0/i-13:0) + CDP-DG(i-22:0/i-22:0) => CL(a-13:0/i-13:0/i-22:0/i-22:0) + Cytidine monophosphate
PG(a-13:0/i-13:0) + CDP-DG(i-22:0/i-24:0) => CL(a-13:0/i-13:0/i-22:0/i-24:0) + Cytidine monophosphate
PG(a-13:0/i-13:0) + CDP-DG(i-24:0/18:2(9Z,11Z)) => CL(a-13:0/i-13:0/i-24:0/18:2(9Z,11Z)) + Cytidine monophosphate
PG(a-13:0/i-13:0) + CDP-DG(i-24:0/a-13:0) => CL(a-13:0/i-13:0/i-24:0/a-13:0) + Cytidine monophosphate
PG(a-13:0/i-13:0) + CDP-DG(i-24:0/a-15:0) => CL(a-13:0/i-13:0/i-24:0/a-15:0) + Cytidine monophosphate
PG(a-13:0/i-13:0) + CDP-DG(i-24:0/a-17:0) => CL(a-13:0/i-13:0/i-24:0/a-17:0) + Cytidine monophosphate
PG(a-13:0/i-13:0) + CDP-DG(i-24:0/a-21:0) => CL(a-13:0/i-13:0/i-24:0/a-21:0) + Cytidine monophosphate
PG(a-13:0/i-13:0) + CDP-DG(i-24:0/a-25:0) => CL(a-13:0/i-13:0/i-24:0/a-25:0) + Cytidine monophosphate
PG(a-13:0/i-13:0) + CDP-DG(i-24:0/i-12:0) => CL(a-13:0/i-13:0/i-24:0/i-12:0) + Cytidine monophosphate
PG(a-13:0/i-13:0) + CDP-DG(i-24:0/i-13:0) => CL(a-13:0/i-13:0/i-24:0/i-13:0) + Cytidine monophosphate
PG(a-13:0/i-13:0) + CDP-DG(i-24:0/i-14:0) => CL(a-13:0/i-13:0/i-24:0/i-14:0) + Cytidine monophosphate
PG(a-13:0/i-13:0) + CDP-DG(i-24:0/i-15:0) => CL(a-13:0/i-13:0/i-24:0/i-15:0) + Cytidine monophosphate
PG(a-13:0/i-13:0) + CDP-DG(i-24:0/i-16:0) => CL(a-13:0/i-13:0/i-24:0/i-16:0) + Cytidine monophosphate
PG(a-13:0/i-13:0) + CDP-DG(i-24:0/i-17:0) => CL(a-13:0/i-13:0/i-24:0/i-17:0) + Cytidine monophosphate
PG(a-13:0/i-13:0) + CDP-DG(i-24:0/i-18:0) => CL(a-13:0/i-13:0/i-24:0/i-18:0) + Cytidine monophosphate
PG(a-13:0/i-13:0) + CDP-DG(i-24:0/i-19:0) => CL(a-13:0/i-13:0/i-24:0/i-19:0) + Cytidine monophosphate
PG(a-13:0/i-13:0) + CDP-DG(i-24:0/i-20:0) => CL(a-13:0/i-13:0/i-24:0/i-20:0) + Cytidine monophosphate
PG(a-13:0/i-13:0) + CDP-DG(i-24:0/i-21:0) => CL(a-13:0/i-13:0/i-24:0/i-21:0) + Cytidine monophosphate
PG(a-13:0/i-13:0) + CDP-DG(i-24:0/i-22:0) => CL(a-13:0/i-13:0/i-24:0/i-22:0) + Cytidine monophosphate
PG(a-13:0/i-13:0) + CDP-DG(i-24:0/i-24:0) => CL(a-13:0/i-13:0/i-24:0/i-24:0) + Cytidine monophosphate
PG(a-13:0/i-14:0) + CDP-DG(18:2(9Z,11Z)/18:2(9Z,11Z)) => CL(a-13:0/i-14:0/18:2(9Z,11Z)/18:2(9Z,11Z)) + Cytidine monophosphate
PG(a-13:0/i-14:0) + CDP-DG(18:2(9Z,11Z)/a-13:0) => CL(a-13:0/i-14:0/18:2(9Z,11Z)/a-13:0) + Cytidine monophosphate
PG(a-13:0/i-14:0) + CDP-DG(18:2(9Z,11Z)/a-15:0) => CL(a-13:0/i-14:0/18:2(9Z,11Z)/a-15:0) + Cytidine monophosphate
PG(a-13:0/i-14:0) + CDP-DG(18:2(9Z,11Z)/a-17:0) => CL(a-13:0/i-14:0/18:2(9Z,11Z)/a-17:0) + Cytidine monophosphate
PG(a-13:0/i-14:0) + CDP-DG(18:2(9Z,11Z)/a-25:0) => CL(a-13:0/i-14:0/18:2(9Z,11Z)/a-25:0) + Cytidine monophosphate
PG(a-13:0/i-14:0) + CDP-DG(18:2(9Z,11Z)/i-12:0) => CL(a-13:0/i-14:0/18:2(9Z,11Z)/i-12:0) + Cytidine monophosphate
PG(a-13:0/i-14:0) + CDP-DG(18:2(9Z,11Z)/i-13:0) => CL(a-13:0/i-14:0/18:2(9Z,11Z)/i-13:0) + Cytidine monophosphate
PG(a-13:0/i-14:0) + CDP-DG(18:2(9Z,11Z)/i-14:0) => CL(a-13:0/i-14:0/18:2(9Z,11Z)/i-14:0) + Cytidine monophosphate
PG(a-13:0/i-14:0) + CDP-DG(18:2(9Z,11Z)/i-15:0) => CL(a-13:0/i-14:0/18:2(9Z,11Z)/i-15:0) + Cytidine monophosphate
PG(a-13:0/i-14:0) + CDP-DG(18:2(9Z,11Z)/i-16:0) => CL(a-13:0/i-14:0/18:2(9Z,11Z)/i-16:0) + Cytidine monophosphate
PG(a-13:0/i-14:0) + CDP-DG(18:2(9Z,11Z)/i-17:0) => CL(a-13:0/i-14:0/18:2(9Z,11Z)/i-17:0) + Cytidine monophosphate
PG(a-13:0/i-14:0) + CDP-DG(18:2(9Z,11Z)/i-18:0) => CL(a-13:0/i-14:0/18:2(9Z,11Z)/i-18:0) + Cytidine monophosphate
PG(a-13:0/i-14:0) + CDP-DG(18:2(9Z,11Z)/i-19:0) => CL(a-13:0/i-14:0/18:2(9Z,11Z)/i-19:0) + Cytidine monophosphate
PG(a-13:0/i-14:0) + CDP-DG(18:2(9Z,11Z)/i-20:0) => CL(a-13:0/i-14:0/18:2(9Z,11Z)/i-20:0) + Cytidine monophosphate
PG(a-13:0/i-14:0) + CDP-DG(18:2(9Z,11Z)/i-21:0) => CL(a-13:0/i-14:0/18:2(9Z,11Z)/i-21:0) + Cytidine monophosphate
PG(a-13:0/i-14:0) + CDP-DG(18:2(9Z,11Z)/i-22:0) => CL(a-13:0/i-14:0/18:2(9Z,11Z)/i-22:0) + Cytidine monophosphate
PG(a-13:0/i-14:0) + CDP-DG(18:2(9Z,11Z)/i-24:0) => CL(a-13:0/i-14:0/18:2(9Z,11Z)/i-24:0) + Cytidine monophosphate
PG(a-13:0/i-14:0) + CDP-DG(a-13:0/18:2(9Z,11Z)) => CL(a-13:0/i-14:0/a-13:0/18:2(9Z,11Z)) + Cytidine monophosphate
PG(a-13:0/i-14:0) + CDP-DG(a-13:0/a-13:0) => CL(a-13:0/i-14:0/a-13:0/a-13:0) + Cytidine monophosphate
PG(a-13:0/i-14:0) + CDP-DG(a-13:0/a-15:0) => CL(a-13:0/i-14:0/a-13:0/a-15:0) + Cytidine monophosphate
PG(a-13:0/i-14:0) + CDP-DG(a-13:0/a-17:0) => CL(a-13:0/i-14:0/a-13:0/a-17:0) + Cytidine monophosphate
PG(a-13:0/i-14:0) + CDP-DG(a-13:0/a-21:0) => CL(a-13:0/i-14:0/a-13:0/a-21:0) + Cytidine monophosphate
PG(a-13:0/i-14:0) + CDP-DG(a-13:0/a-25:0) => CL(a-13:0/i-14:0/a-13:0/a-25:0) + Cytidine monophosphate
PG(a-13:0/i-14:0) + CDP-DG(a-13:0/i-12:0) => CL(a-13:0/i-14:0/a-13:0/i-12:0) + Cytidine monophosphate
PG(a-13:0/i-14:0) + CDP-DG(a-13:0/i-13:0) => CL(a-13:0/i-14:0/a-13:0/i-13:0) + Cytidine monophosphate
PG(a-13:0/i-14:0) + CDP-DG(a-13:0/i-14:0) => CL(a-13:0/i-14:0/a-13:0/i-14:0) + Cytidine monophosphate
PG(a-13:0/i-14:0) + CDP-DG(a-13:0/i-15:0) => CL(a-13:0/i-14:0/a-13:0/i-15:0) + Cytidine monophosphate
PG(a-13:0/i-14:0) + CDP-DG(a-13:0/i-16:0) => CL(a-13:0/i-14:0/a-13:0/i-16:0) + Cytidine monophosphate
PG(a-13:0/i-14:0) + CDP-DG(a-13:0/i-17:0) => CL(a-13:0/i-14:0/a-13:0/i-17:0) + Cytidine monophosphate
PG(a-13:0/i-14:0) + CDP-DG(a-13:0/i-18:0) => CL(a-13:0/i-14:0/a-13:0/i-18:0) + Cytidine monophosphate
PG(a-13:0/i-14:0) + CDP-DG(a-13:0/i-19:0) => CL(a-13:0/i-14:0/a-13:0/i-19:0) + Cytidine monophosphate
PG(a-13:0/i-14:0) + CDP-DG(a-13:0/i-20:0) => CL(a-13:0/i-14:0/a-13:0/i-20:0) + Cytidine monophosphate
PG(a-13:0/i-14:0) + CDP-DG(a-13:0/i-21:0) => CL(a-13:0/i-14:0/a-13:0/i-21:0) + Cytidine monophosphate
PG(a-13:0/i-14:0) + CDP-DG(a-13:0/i-22:0) => CL(a-13:0/i-14:0/a-13:0/i-22:0) + Cytidine monophosphate
PG(a-13:0/i-14:0) + CDP-DG(a-13:0/i-24:0) => CL(a-13:0/i-14:0/a-13:0/i-24:0) + Cytidine monophosphate
PG(a-13:0/i-14:0) + CDP-DG(a-15:0/18:2(9Z,11Z)) => CL(a-13:0/i-14:0/a-15:0/18:2(9Z,11Z)) + Cytidine monophosphate
PG(a-13:0/i-14:0) + CDP-DG(a-15:0/a-13:0) => CL(a-13:0/i-14:0/a-15:0/a-13:0) + Cytidine monophosphate
PG(a-13:0/i-14:0) + CDP-DG(a-15:0/a-15:0) => CL(a-13:0/i-14:0/a-15:0/a-15:0) + Cytidine monophosphate
PG(a-13:0/i-14:0) + CDP-DG(a-15:0/a-17:0) => CL(a-13:0/i-14:0/a-15:0/a-17:0) + Cytidine monophosphate
PG(a-13:0/i-14:0) + CDP-DG(a-15:0/a-21:0) => CL(a-13:0/i-14:0/a-15:0/a-21:0) + Cytidine monophosphate
PG(a-13:0/i-14:0) + CDP-DG(a-15:0/a-25:0) => CL(a-13:0/i-14:0/a-15:0/a-25:0) + Cytidine monophosphate
PG(a-13:0/i-14:0) + CDP-DG(a-15:0/i-12:0) => CL(a-13:0/i-14:0/a-15:0/i-12:0) + Cytidine monophosphate
PG(a-13:0/i-14:0) + CDP-DG(a-15:0/i-13:0) => CL(a-13:0/i-14:0/a-15:0/i-13:0) + Cytidine monophosphate
PG(a-13:0/i-14:0) + CDP-DG(a-15:0/i-14:0) => CL(a-13:0/i-14:0/a-15:0/i-14:0) + Cytidine monophosphate
PG(a-13:0/i-14:0) + CDP-DG(a-15:0/i-15:0) => CL(a-13:0/i-14:0/a-15:0/i-15:0) + Cytidine monophosphate
PG(a-13:0/i-14:0) + CDP-DG(a-15:0/i-16:0) => CL(a-13:0/i-14:0/a-15:0/i-16:0) + Cytidine monophosphate
PG(a-13:0/i-14:0) + CDP-DG(a-15:0/i-17:0) => CL(a-13:0/i-14:0/a-15:0/i-17:0) + Cytidine monophosphate
PG(a-13:0/i-14:0) + CDP-DG(a-15:0/i-18:0) => CL(a-13:0/i-14:0/a-15:0/i-18:0) + Cytidine monophosphate
PG(a-13:0/i-14:0) + CDP-DG(a-15:0/i-19:0) => CL(a-13:0/i-14:0/a-15:0/i-19:0) + Cytidine monophosphate
PG(a-13:0/i-14:0) + CDP-DG(a-15:0/i-20:0) => CL(a-13:0/i-14:0/a-15:0/i-20:0) + Cytidine monophosphate
PG(a-13:0/i-14:0) + CDP-DG(a-15:0/i-21:0) => CL(a-13:0/i-14:0/a-15:0/i-21:0) + Cytidine monophosphate
PG(a-13:0/i-14:0) + CDP-DG(a-15:0/i-22:0) => CL(a-13:0/i-14:0/a-15:0/i-22:0) + Cytidine monophosphate
PG(a-13:0/i-14:0) + CDP-DG(a-15:0/i-24:0) => CL(a-13:0/i-14:0/a-15:0/i-24:0) + Cytidine monophosphate
PG(a-13:0/i-14:0) + CDP-DG(a-17:0/18:2(9Z,11Z)) => CL(a-13:0/i-14:0/a-17:0/18:2(9Z,11Z)) + Cytidine monophosphate
PG(a-13:0/i-14:0) + CDP-DG(a-17:0/a-13:0) => CL(a-13:0/i-14:0/a-17:0/a-13:0) + Cytidine monophosphate
PG(a-13:0/i-14:0) + CDP-DG(a-17:0/a-15:0) => CL(a-13:0/i-14:0/a-17:0/a-15:0) + Cytidine monophosphate
PG(a-13:0/i-14:0) + CDP-DG(a-17:0/a-17:0) => CL(a-13:0/i-14:0/a-17:0/a-17:0) + Cytidine monophosphate
PG(a-13:0/i-14:0) + CDP-DG(a-17:0/a-21:0) => CL(a-13:0/i-14:0/a-17:0/a-21:0) + Cytidine monophosphate
PG(a-13:0/i-14:0) + CDP-DG(a-17:0/a-25:0) => CL(a-13:0/i-14:0/a-17:0/a-25:0) + Cytidine monophosphate
PG(a-13:0/i-14:0) + CDP-DG(a-17:0/i-12:0) => CL(a-13:0/i-14:0/a-17:0/i-12:0) + Cytidine monophosphate
PG(a-13:0/i-14:0) + CDP-DG(a-17:0/i-13:0) => CL(a-13:0/i-14:0/a-17:0/i-13:0) + Cytidine monophosphate
PG(a-13:0/i-14:0) + CDP-DG(a-17:0/i-14:0) => CL(a-13:0/i-14:0/a-17:0/i-14:0) + Cytidine monophosphate
PG(a-13:0/i-14:0) + CDP-DG(a-17:0/i-15:0) => CL(a-13:0/i-14:0/a-17:0/i-15:0) + Cytidine monophosphate
PG(a-13:0/i-14:0) + CDP-DG(a-17:0/i-16:0) => CL(a-13:0/i-14:0/a-17:0/i-16:0) + Cytidine monophosphate
PG(a-13:0/i-14:0) + CDP-DG(a-17:0/i-17:0) => CL(a-13:0/i-14:0/a-17:0/i-17:0) + Cytidine monophosphate
PG(a-13:0/i-14:0) + CDP-DG(a-17:0/i-18:0) => CL(a-13:0/i-14:0/a-17:0/i-18:0) + Cytidine monophosphate
PG(a-13:0/i-14:0) + CDP-DG(a-17:0/i-19:0) => CL(a-13:0/i-14:0/a-17:0/i-19:0) + Cytidine monophosphate
PG(a-13:0/i-14:0) + CDP-DG(a-17:0/i-20:0) => CL(a-13:0/i-14:0/a-17:0/i-20:0) + Cytidine monophosphate
PG(a-13:0/i-14:0) + CDP-DG(a-17:0/i-21:0) => CL(a-13:0/i-14:0/a-17:0/i-21:0) + Cytidine monophosphate
PG(a-13:0/i-14:0) + CDP-DG(a-17:0/i-22:0) => CL(a-13:0/i-14:0/a-17:0/i-22:0) + Cytidine monophosphate
PG(a-13:0/i-14:0) + CDP-DG(a-17:0/i-24:0) => CL(a-13:0/i-14:0/a-17:0/i-24:0) + Cytidine monophosphate
PG(a-13:0/i-14:0) + CDP-DG(a-21:0/18:2(9Z,11Z)) => CL(a-13:0/i-14:0/a-21:0/18:2(9Z,11Z)) + Cytidine monophosphate
PG(a-13:0/i-14:0) + CDP-DG(a-21:0/a-13:0) => CL(a-13:0/i-14:0/a-21:0/a-13:0) + Cytidine monophosphate
PG(a-13:0/i-14:0) + CDP-DG(a-21:0/a-15:0) => CL(a-13:0/i-14:0/a-21:0/a-15:0) + Cytidine monophosphate
PG(a-13:0/i-14:0) + CDP-DG(a-21:0/a-17:0) => CL(a-13:0/i-14:0/a-21:0/a-17:0) + Cytidine monophosphate
PG(a-13:0/i-14:0) + CDP-DG(a-21:0/a-21:0) => CL(a-13:0/i-14:0/a-21:0/a-21:0) + Cytidine monophosphate
PG(a-13:0/i-14:0) + CDP-DG(a-21:0/a-25:0) => CL(a-13:0/i-14:0/a-21:0/a-25:0) + Cytidine monophosphate
PG(a-13:0/i-14:0) + CDP-DG(a-21:0/i-12:0) => CL(a-13:0/i-14:0/a-21:0/i-12:0) + Cytidine monophosphate
PG(a-13:0/i-14:0) + CDP-DG(a-21:0/i-13:0) => CL(a-13:0/i-14:0/a-21:0/i-13:0) + Cytidine monophosphate
PG(a-13:0/i-14:0) + CDP-DG(a-21:0/i-14:0) => CL(a-13:0/i-14:0/a-21:0/i-14:0) + Cytidine monophosphate
PG(a-13:0/i-14:0) + CDP-DG(a-21:0/i-15:0) => CL(a-13:0/i-14:0/a-21:0/i-15:0) + Cytidine monophosphate
PG(a-13:0/i-14:0) + CDP-DG(a-21:0/i-16:0) => CL(a-13:0/i-14:0/a-21:0/i-16:0) + Cytidine monophosphate
PG(a-13:0/i-14:0) + CDP-DG(a-21:0/i-17:0) => CL(a-13:0/i-14:0/a-21:0/i-17:0) + Cytidine monophosphate
PG(a-13:0/i-14:0) + CDP-DG(a-21:0/i-18:0) => CL(a-13:0/i-14:0/a-21:0/i-18:0) + Cytidine monophosphate
PG(a-13:0/i-14:0) + CDP-DG(a-21:0/i-19:0) => CL(a-13:0/i-14:0/a-21:0/i-19:0) + Cytidine monophosphate
PG(a-13:0/i-14:0) + CDP-DG(a-21:0/i-20:0) => CL(a-13:0/i-14:0/a-21:0/i-20:0) + Cytidine monophosphate
PG(a-13:0/i-14:0) + CDP-DG(a-21:0/i-21:0) => CL(a-13:0/i-14:0/a-21:0/i-21:0) + Cytidine monophosphate
PG(a-13:0/i-14:0) + CDP-DG(a-21:0/i-22:0) => CL(a-13:0/i-14:0/a-21:0/i-22:0) + Cytidine monophosphate
PG(a-13:0/i-14:0) + CDP-DG(a-21:0/i-24:0) => CL(a-13:0/i-14:0/a-21:0/i-24:0) + Cytidine monophosphate
PG(a-13:0/i-14:0) + CDP-DG(a-25:0/18:2(9Z,11Z)) => CL(a-13:0/i-14:0/a-25:0/18:2(9Z,11Z)) + Cytidine monophosphate
PG(a-13:0/i-14:0) + CDP-DG(a-25:0/a-13:0) => CL(a-13:0/i-14:0/a-25:0/a-13:0) + Cytidine monophosphate
PG(a-13:0/i-14:0) + CDP-DG(a-25:0/a-15:0) => CL(a-13:0/i-14:0/a-25:0/a-15:0) + Cytidine monophosphate
PG(a-13:0/i-14:0) + CDP-DG(a-25:0/a-17:0) => CL(a-13:0/i-14:0/a-25:0/a-17:0) + Cytidine monophosphate
PG(a-13:0/i-14:0) + CDP-DG(a-25:0/a-21:0) => CL(a-13:0/i-14:0/a-25:0/a-21:0) + Cytidine monophosphate
PG(a-13:0/i-14:0) + CDP-DG(a-25:0/a-25:0) => CL(a-13:0/i-14:0/a-25:0/a-25:0) + Cytidine monophosphate
PG(a-13:0/i-14:0) + CDP-DG(a-25:0/i-12:0) => CL(a-13:0/i-14:0/a-25:0/i-12:0) + Cytidine monophosphate
PG(a-13:0/i-14:0) + CDP-DG(a-25:0/i-13:0) => CL(a-13:0/i-14:0/a-25:0/i-13:0) + Cytidine monophosphate
PG(a-13:0/i-14:0) + CDP-DG(a-25:0/i-14:0) => CL(a-13:0/i-14:0/a-25:0/i-14:0) + Cytidine monophosphate
PG(a-13:0/i-14:0) + CDP-DG(a-25:0/i-15:0) => CL(a-13:0/i-14:0/a-25:0/i-15:0) + Cytidine monophosphate
PG(a-13:0/i-14:0) + CDP-DG(a-25:0/i-16:0) => CL(a-13:0/i-14:0/a-25:0/i-16:0) + Cytidine monophosphate
PG(a-13:0/i-14:0) + CDP-DG(a-25:0/i-17:0) => CL(a-13:0/i-14:0/a-25:0/i-17:0) + Cytidine monophosphate
PG(a-13:0/i-14:0) + CDP-DG(a-25:0/i-18:0) => CL(a-13:0/i-14:0/a-25:0/i-18:0) + Cytidine monophosphate
PG(a-13:0/i-14:0) + CDP-DG(a-25:0/i-19:0) => CL(a-13:0/i-14:0/a-25:0/i-19:0) + Cytidine monophosphate
PG(a-13:0/i-14:0) + CDP-DG(a-25:0/i-20:0) => CL(a-13:0/i-14:0/a-25:0/i-20:0) + Cytidine monophosphate
PG(a-13:0/i-14:0) + CDP-DG(a-25:0/i-21:0) => CL(a-13:0/i-14:0/a-25:0/i-21:0) + Cytidine monophosphate
PG(a-13:0/i-14:0) + CDP-DG(a-25:0/i-22:0) => CL(a-13:0/i-14:0/a-25:0/i-22:0) + Cytidine monophosphate
PG(a-13:0/i-14:0) + CDP-DG(a-25:0/i-24:0) => CL(a-13:0/i-14:0/a-25:0/i-24:0) + Cytidine monophosphate
PG(a-13:0/i-14:0) + CDP-DG(i-12:0/18:2(9Z,11Z)) => CL(a-13:0/i-14:0/i-12:0/18:2(9Z,11Z)) + Cytidine monophosphate
PG(a-13:0/i-14:0) + CDP-DG(i-12:0/a-13:0) => CL(a-13:0/i-14:0/i-12:0/a-13:0) + Cytidine monophosphate
PG(a-13:0/i-14:0) + CDP-DG(i-12:0/a-15:0) => CL(a-13:0/i-14:0/i-12:0/a-15:0) + Cytidine monophosphate
PG(a-13:0/i-14:0) + CDP-DG(i-12:0/a-17:0) => CL(a-13:0/i-14:0/i-12:0/a-17:0) + Cytidine monophosphate
PG(a-13:0/i-14:0) + CDP-DG(i-12:0/a-21:0) => CL(a-13:0/i-14:0/i-12:0/a-21:0) + Cytidine monophosphate
PG(a-13:0/i-14:0) + CDP-DG(i-12:0/a-25:0) => CL(a-13:0/i-14:0/i-12:0/a-25:0) + Cytidine monophosphate
PG(a-13:0/i-14:0) + CDP-DG(i-12:0/i-12:0) => CL(a-13:0/i-14:0/i-12:0/i-12:0) + Cytidine monophosphate
PG(a-13:0/i-14:0) + CDP-DG(i-12:0/i-13:0) => CL(a-13:0/i-14:0/i-12:0/i-13:0) + Cytidine monophosphate
PG(a-13:0/i-14:0) + CDP-DG(i-12:0/i-14:0) => CL(a-13:0/i-14:0/i-12:0/i-14:0) + Cytidine monophosphate
PG(a-13:0/i-14:0) + CDP-DG(i-12:0/i-15:0) => CL(a-13:0/i-14:0/i-12:0/i-15:0) + Cytidine monophosphate
PG(a-13:0/i-14:0) + CDP-DG(i-12:0/i-16:0) => CL(a-13:0/i-14:0/i-12:0/i-16:0) + Cytidine monophosphate
PG(a-13:0/i-14:0) + CDP-DG(i-12:0/i-17:0) => CL(a-13:0/i-14:0/i-12:0/i-17:0) + Cytidine monophosphate
PG(a-13:0/i-14:0) + CDP-DG(i-12:0/i-18:0) => CL(a-13:0/i-14:0/i-12:0/i-18:0) + Cytidine monophosphate
PG(a-13:0/i-14:0) + CDP-DG(i-12:0/i-19:0) => CL(a-13:0/i-14:0/i-12:0/i-19:0) + Cytidine monophosphate
PG(a-13:0/i-14:0) + CDP-DG(i-12:0/i-20:0) => CL(a-13:0/i-14:0/i-12:0/i-20:0) + Cytidine monophosphate
PG(a-13:0/i-14:0) + CDP-DG(i-12:0/i-21:0) => CL(a-13:0/i-14:0/i-12:0/i-21:0) + Cytidine monophosphate
PG(a-13:0/i-14:0) + CDP-DG(i-12:0/i-22:0) => CL(a-13:0/i-14:0/i-12:0/i-22:0) + Cytidine monophosphate
PG(a-13:0/i-14:0) + CDP-DG(i-12:0/i-24:0) => CL(a-13:0/i-14:0/i-12:0/i-24:0) + Cytidine monophosphate
PG(a-13:0/i-14:0) + CDP-DG(i-13:0/18:2(9Z,11Z)) => CL(a-13:0/i-14:0/i-13:0/18:2(9Z,11Z)) + Cytidine monophosphate